Xylan Metabolism in an organism or community that the file does not name
Subsystem of SRR9206107.asm1 (Gibbons-Lab/2021_microbiome_course_data), a genome-scale metabolic model of an organism or community that the file does not name. It holds 4 reactions and 2 genes.
The model file names no subsystems; reactions are grouped by the subsystem or pathway that their identifiers have in BiGG, VMH, KEGG or MetaCyc, so a group may be only a fragment of its pathway.

1. Alpha-glucuronidase, de-branching xylan (GLCURS1)
   H2O + Xylan (4 backbone units, 1 glcur side chain) <-> D-Glucuronate + Xylotetraose  (cytosol)

2. Exo-xylosidase (XYLOS1)
   3 H2O + Xylotetraose <-> 4 D-Xylose  (cytosol)
   Genes: k141_61_49 or k141_7_38

3. Exo-xylosidase (XYLOS2)
   2 H2O + Xylotriose <-> 3 D-Xylose  (cytosol)
   Genes: k141_61_49 or k141_7_38

4. Exo-xylosidase (XYLOS3)
   H2O + Xylobiose <-> 2 D-Xylose  (cytosol)
   Genes: k141_61_49 or k141_7_38